A KEGG organism pathway
Organism: Loxodonta africana (African savanna elephant) (Eukaryotes > Animals > Mammals > Proboscidea) (part 8 of 14)
Projected from a reference pathway through KEGG orthologs, so not all of it need apply to this organism.

Further reactions
- L-Glutamate <=> (S)-1-Pyrroline-5-carboxylate. (S)-1-Pyrroline-5-carboxylate + NAD+ + 2 H2O <=> L-Glutamate + NADH + H+ (R00707, EC 1.2.1.88). Catalysed by 1-pyrroline-5-carboxylate dehydrogenase: ALDH4A1.
- 2-Oxoglutarate <=> L-Glutamate. L-Glutamate + NAD+ + H2O <=> 2-Oxoglutarate + Ammonia + NADH + H+ (R00243, EC 1.4.1.3). Catalysed by glutamate dehydrogenase (NAD(P)+): GLUD1.
- Glycine + 2-Oxoglutarate <=> Glyoxylate + L-Glutamate. Glycine + H2O + Oxygen <=> Glyoxylate + Ammonia + Hydrogen peroxide (R00366, EC 1.4.3.3). Catalysed by D-amino-acid oxidase: DAO (100658336).
- Glyoxylate <=> Glycolate. Glycolate + NADP+ <=> Glyoxylate + NADPH + H+ (R00465, EC 1.1.1.79). Catalysed by glyoxylate/hydroxypyruvate reductase: GRHPR.
- Glyoxylate <=> (4R)-4-Hydroxy-2-oxoglutarate. (4R)-4-Hydroxy-2-oxoglutarate <=> Pyruvate + Glyoxylate (R00471, EC 4.1.3.16). Catalysed by 4-hydroxy-2-oxoglutarate aldolase: HOGA1 (100670230).
- (4R)-4-Hydroxy-2-oxoglutarate <=> L-erythro-4-Hydroxyglutamate. L-erythro-4-Hydroxyglutamate + 2-Oxoglutarate <=> (4R)-4-Hydroxy-2-oxoglutarate + L-Glutamate (R05052, EC 2.6.1.1). Catalysed by aspartate aminotransferase, cytoplasmic: GOT1, GOT1L1; aspartate aminotransferase, mitochondrial: GOT2.
- L-erythro-4-Hydroxyglutamate <=> L-1-Pyrroline-3-hydroxy-5-carboxylate. L-1-Pyrroline-3-hydroxy-5-carboxylate + NAD+ + 2 H2O <=> L-erythro-4-Hydroxyglutamate + NADH + H+ (R04444, EC 1.2.1.88). Catalysed by 1-pyrroline-5-carboxylate dehydrogenase: ALDH4A1.
- L-erythro-4-Hydroxyglutamate <=> L-1-Pyrroline-3-hydroxy-5-carboxylate. L-1-Pyrroline-3-hydroxy-5-carboxylate + NADP+ + 2 H2O <=> L-erythro-4-Hydroxyglutamate + NADPH + H+ (R04445, EC 1.2.1.88). Catalysed by 1-pyrroline-5-carboxylate dehydrogenase: ALDH4A1.
- L-erythro-4-Hydroxyglutamate <=> L-4-Hydroxyglutamate semialdehyde. L-erythro-4-Hydroxyglutamate + NADH + H+ <=> L-4-Hydroxyglutamate semialdehyde + NAD+ + H2O (R05051, EC 1.2.1.88). Catalysed by 1-pyrroline-5-carboxylate dehydrogenase: ALDH4A1.
- L-Serine + Glyoxylate <=> Glycine + Hydroxypyruvate. L-Serine + Pyruvate <=> Hydroxypyruvate + L-Alanine (R00585, EC 2.6.1.51). Catalysed by alanine-glyoxylate transaminase / serine-glyoxylate transaminase / serine-pyruvate transaminase: AGXT.
- Pyridoxine <=> Pyridoxine phosphate. ATP + Pyridoxine <=> ADP + Pyridoxine phosphate (R01909, EC 2.7.1.35). Catalysed by pyridoxine kinase: PDXK (100672468).
- Pyridoxine <=> Pyridoxine phosphate. Pyridoxine + Orthophosphate <=> Pyridoxine phosphate + H2O (R01911, EC 3.1.3.74). Catalysed by pyridoxal phosphate phosphatase PHOSPHO2: PHOSPHO2 (100668141).
- Hydroxypyruvate <=> 2-Hydroxy-3-oxopropanoate (R01394, EC 5.3.1.22). Catalysed by hydroxypyruvate isomerase: HYI (100656516).
- Glycine <=> L-2-Amino-3-oxobutanoic acid. Acetyl-CoA + Glycine <=> CoA + L-2-Amino-3-oxobutanoic acid (R00371, EC 2.3.1.29). Catalysed by glycine C-acetyltransferase: GCAT (100666869).
- Glycine <=> L-Threonine. L-Threonine <=> Glycine + Acetaldehyde (R00751, EC 4.1.2.48). Catalysed by threonine aldolase: 100663445.
- L-Threonine <=> L-2-Amino-3-oxobutanoic acid. L-Threonine + NAD+ <=> L-2-Amino-3-oxobutanoic acid + NADH + H+ (R01465, EC 1.1.1.103). Catalysed by threonine 3-dehydrogenase: 100654032.
- L-Aspartate <=> N-Acetyl-L-aspartate. Acetyl-CoA + L-Aspartate <=> CoA + N-Acetyl-L-aspartate (R00487, EC 2.3.1.17). Catalysed by aspartate N-acetyltransferase: ASPNAT (100672904).
- L-Aspartate <=> N-Acetyl-L-aspartate. N-Acetyl-L-aspartate + H2O <=> Acetate + L-Aspartate (R00488, EC 3.5.1.15). Catalysed by aspartoacylase: ASPA (100669034).
- D-Aspartate <=> Oxaloacetate. D-Aspartate + H2O + Oxygen <=> Oxaloacetate + Ammonia + Hydrogen peroxide (R00359, EC 1.4.3.1). Catalysed by D-aspartate oxidase: DDO (100664511).
- Acetate <=> Acetyl adenylate. ATP + Acetate <=> Diphosphate + Acetyl adenylate (R00316, EC 6.2.1.1). Catalysed by acetyl-CoA synthetase: ACSS2, ACSS1.
- Acetyl adenylate <=> Acetyl-CoA. Acetyl adenylate + CoA <=> AMP + Acetyl-CoA (R00236, EC 6.2.1.1). Catalysed by acetyl-CoA synthetase: ACSS2, ACSS1.
- Acetaldehyde <=> Acetate. Acetaldehyde + NAD+ + H2O <=> Acetate + NADH + H+ (R00710, EC 1.2.1.3). Catalysed by aldehyde dehydrogenase (NAD+): ALDH2, ALDH16A1, ALDH3A2, ALDH1B1; aldehyde dehydrogenase family 9 member A1: ALDH9A1; aldehyde dehydrogenase family 7 member A1: ALDH7A1.
- Acetaldehyde <=> Acetate. Acetaldehyde + NADP+ + H2O <=> Acetate + NADPH + H+ (R00711, EC 1.2.1.5). Catalysed by aldehyde dehydrogenase (NAD(P)+): 100657867, ALDH3B1, 100667915.
- Pyruvate <=> (R)-Lactate. (R)-Lactate + 2 Ferricytochrome c <=> Pyruvate + 2 Ferrocytochrome c + 2 H+ (R00197, EC 1.1.2.4). Catalysed by D-lactate dehydrogenase (cytochrome): LDHD (100672261).
- Acetyl phosphate <=> Acetate. Acetyl phosphate + H2O <=> Acetate + Orthophosphate (R00317, EC 3.6.1.7). Catalysed by acylphosphatase: ACYP1 (100674227), ACYP2 (100674262).
- Pyruvate <=> Acetyl-CoA. Pyruvate + CoA + NAD+ <=> Acetyl-CoA + CO2 + NADH + H+ (R00209, EC 1.2.1.104). Catalysed by pyruvate dehydrogenase E1 component subunit alpha: PDHA2 (100653931), PDHA1 (100660992); pyruvate dehydrogenase E1 component subunit beta: PDHB (100654022); dihydrolipoyl dehydrogenase: DLD; pyruvate dehydrogenase E2 component (dihydrolipoyllysine-residue acetyltransferase): DLAT (100667237).
- Pyruvate <=> (S)-Lactate. (S)-Lactate + NAD+ <=> Pyruvate + NADH + H+ (R00703, EC 1.1.1.27). Catalysed by L-lactate dehydrogenase: LDHB (100658459), LDHAL6A (100658577), 100667269, LDHC (100667968), 100668729.
- Pyruvate <=> L-Cysteine. L-Cysteine + H2O <=> Hydrogen sulfide + Pyruvate + Ammonia (R00782, EC 4.4.1.1, 4.4.1.13). Catalysed by kynurenine---oxoglutarate transaminase / cysteine-S-conjugate beta-lyase / glutamine---phenylpyruvate transaminase: KYAT1, KYAT3; cystathionine gamma-lyase: CTH.
- L-Cystine <=> Thiocysteine. L-Cystine + H2O <=> Pyruvate + Ammonia + Thiocysteine (R02408, EC 4.4.1.1, 4.4.1.13). Catalysed by kynurenine---oxoglutarate transaminase / cysteine-S-conjugate beta-lyase / glutamine---phenylpyruvate transaminase: KYAT1, KYAT3; cystathionine gamma-lyase: CTH.
- L-Cysteate <=> 3-Sulfopyruvate. L-Cysteate + 2-Oxoglutarate <=> 3-Sulfopyruvate + L-Glutamate (R02433, EC 2.6.1.1). Catalysed by aspartate aminotransferase, cytoplasmic: GOT1, GOT1L1; aspartate aminotransferase, mitochondrial: GOT2.
- Pyruvate <=> Mercaptopyruvate. Mercaptopyruvate + Thioredoxin <=> Hydrogen sulfide + Pyruvate + Thioredoxin disulfide (R03105, EC 2.8.1.2). Catalysed by thiosulfate/3-mercaptopyruvate sulfurtransferase: MPST (100669990), TST (100670934).
- Mercaptopyruvate <=> L-Cysteine. L-Cysteine + 2-Oxoglutarate <=> Mercaptopyruvate + L-Glutamate (R00895, EC 2.6.1.3). Catalysed by cysteine transaminase: CISD1 (100666250).
- 3-Sulfinylpyruvate <=> 3-Sulfino-L-alanine. 3-Sulfino-L-alanine + 2-Oxoglutarate <=> 3-Sulfinylpyruvate + L-Glutamate (R02619, EC 2.6.1.1). Catalysed by aspartate aminotransferase, cytoplasmic: GOT1, GOT1L1; aspartate aminotransferase, mitochondrial: GOT2.
- 3-Sulfino-L-alanine <=> L-Cysteine. L-Cysteine + Oxygen <=> 3-Sulfino-L-alanine (R00893, EC 1.13.11.20). Catalysed by cysteine dioxygenase: CDO1 (100661395).
- L-Cysteine + [Enzyme]-cysteine <=> [Enzyme]-S-sulfanylcysteine. [Enzyme]-cysteine + L-Cysteine <=> [Enzyme]-S-sulfanylcysteine + L-Alanine (R07460, EC 2.8.1.7). Catalysed by cysteine desulfurase: NFS1 (100669761).
- 3-Sulfino-L-alanine <=> Hypotaurine. 3-Sulfino-L-alanine <=> Hypotaurine + CO2 (R02466, EC 4.1.1.15, 4.1.1.29). Catalysed by glutamate decarboxylase: 100662733, GAD1, GAD2; sulfinoalanine decarboxylase / aspartate 1-decarboxylase: CSAD, GADL1.
- Taurine <=> L-Cysteate. L-Cysteate <=> Taurine + CO2 (R01682, EC 4.1.1.15, 4.1.1.29). Catalysed by glutamate decarboxylase: 100662733, GAD1, GAD2; sulfinoalanine decarboxylase / aspartate 1-decarboxylase: CSAD, GADL1.
- Mercaptopyruvate <=> L-Cysteine. L-Cysteine + 2-Oxoglutarate <=> Mercaptopyruvate + Glutamate (R00896, EC 2.6.1.1). Catalysed by aspartate aminotransferase, cytoplasmic: GOT1, GOT1L1; aspartate aminotransferase, mitochondrial: GOT2.
- Phosphoenolpyruvate <=> Pyruvate. Nucleoside triphosphate + Pyruvate <=> NDP + Phosphoenolpyruvate (R02320, EC 2.7.1.40). Catalysed by pyruvate kinase: PKM; pyruvate kinase isozymes R/L: PKLR.
- Oxaloacetate <=> L-Aspartate. L-Aspartate + H2O + Oxygen <=> Oxaloacetate + Ammonia + Hydrogen peroxide (R00357, EC 1.4.3.2). Catalysed by L-amino-acid oxidase: 100657023, IL4I1, 100677374.
- 2-Oxoglutarate <=> Succinyl-CoA. 2-Oxoglutarate + CoA + NAD+ <=> Succinyl-CoA + CO2 + NADH + H+ (R08549, EC 1.2.1.105). Catalysed by 2-oxoglutarate dehydrogenase E1 component: OGDH, OGDHL; dihydrolipoyl dehydrogenase: DLD; 2-oxoglutarate dehydrogenase E2 component (dihydrolipoamide succinyltransferase): DLST.
- D-Glutamate <=> D-Glutamine. D-Glutamine + H2O <=> D-Glutamate + Ammonia (R01579, EC 3.5.1.2). Catalysed by glutaminase: GLS, GLS2.
- D-Glutamate <=> 5-Oxo-D-proline. D-Glutamate <=> 5-Oxo-D-proline + H2O (R01583, EC 4.2.1.48). Catalysed by D-glutamate cyclase: DGLUCY (100659904).
- trans,trans-Farnesyl diphosphate <=> Squalene. 2 trans,trans-Farnesyl diphosphate + NADPH + H+ <=> Squalene + 2 Diphosphate + NADP+ (R06223, EC 2.5.1.21). Catalysed by farnesyl-diphosphate farnesyltransferase: FDFT1.
- Lanosterol <=> 4,4-Dimethyl-5alpha-cholesta-8,14,24-trien-3beta-ol. Lanosterol + 6 Reduced ferredoxin + 6 H+ + 3 Oxygen <=> 4,4-Dimethyl-5alpha-cholesta-8,14,24-trien-3beta-ol + Formate + 6 Oxidized ferredoxin + 4 H2O (R12323, EC 1.14.15.36). Catalysed by sterol 14alpha-demethylase: 100670599.
- Zymosterol <=> 5alpha-Cholesta-7,24-dien-3beta-ol (R04804, EC 5.3.3.5). Catalysed by cholestenol Delta-isomerase: EBP.
- Desmosterol <=> Cholesterol. Cholesterol + NADP+ <=> Desmosterol + H+ + NADPH (R01457, EC 1.3.1.72). Catalysed by Delta24-sterol reductase: DHCR24.
- 7-Dehydrodesmosterol <=> 7-Dehydrocholesterol. 7-Dehydrodesmosterol + NADPH + H+ <=> 7-Dehydrocholesterol + NADP+ (R07507, EC 1.3.1.72). Catalysed by Delta24-sterol reductase: DHCR24.
- Lathosterol <=> 5alpha-Cholesta-7,24-dien-3beta-ol. Lathosterol + NADP+ <=> 5alpha-Cholesta-7,24-dien-3beta-ol + NADPH + H+ (R05703, EC 1.3.1.72). Catalysed by Delta24-sterol reductase: DHCR24.
- 2-Methylpropanoyl-CoA <=> 2-Methylprop-2-enoyl-CoA. 2-Methylpropanoyl-CoA + Acceptor <=> 2-Methylprop-2-enoyl-CoA + Reduced acceptor (R02661, EC 1.3.8.1, 1.3.8.5, 1.3.8.7, 1.3.99.-). Catalysed by butyryl-CoA dehydrogenase: ACADS; acyl-CoA dehydrogenase: ACADM; short-chain 2-methylacyl-CoA dehydrogenase: ACADSB; isobutyryl-CoA dehydrogenase: ACAD8 (100654909).
- 2-Methylprop-2-enoyl-CoA <=> (S)-3-Hydroxyisobutyryl-CoA. 2-Methylprop-2-enoyl-CoA + H2O <=> (S)-3-Hydroxyisobutyryl-CoA (R04224, EC 4.2.1.17). Catalysed by enoyl-CoA hydratase: ECHS1; enoyl-CoA hydratase / 3-hydroxyacyl-CoA dehydrogenase / 3,2-trans-enoyl-CoA isomerase: EHHADH; enoyl-CoA hydratase / long-chain 3-hydroxyacyl-CoA dehydrogenase: HADHA.
- (S)-3-Hydroxyisobutyryl-CoA <=> (S)-3-Hydroxyisobutyrate. (S)-3-Hydroxyisobutyryl-CoA + H2O <=> CoA + (S)-3-Hydroxyisobutyrate (R05064, EC 3.1.2.4). Catalysed by 3-hydroxyisobutyryl-CoA hydrolase: HIBCH.
- (S)-3-Hydroxyisobutyrate <=> (S)-Methylmalonate semialdehyde. (S)-3-Hydroxyisobutyrate + NAD+ <=> (S)-Methylmalonate semialdehyde + NADH + H+ (R05066, EC 1.1.1.31). Catalysed by 3-hydroxyisobutyrate dehydrogenase: HIBADH (100675642).
- (S)-Methylmalonate semialdehyde <=> Propanoyl-CoA. (S)-Methylmalonate semialdehyde + CoA + NAD+ <=> Propanoyl-CoA + CO2 + NADH + H+ (R00935, EC 1.2.1.27). Catalysed by malonate-semialdehyde dehydrogenase (acetylating) / methylmalonate-semialdehyde dehydrogenase: ALDH6A1.
- (S)-Methylmalonate semialdehyde <=> Methylmalonate. (S)-Methylmalonate semialdehyde + NAD+ + H2O <=> Methylmalonate + NADH + H+ (R03869, EC 1.2.1.3). Catalysed by aldehyde dehydrogenase (NAD+): ALDH2, ALDH16A1, ALDH3A2, ALDH1B1; aldehyde dehydrogenase family 9 member A1: ALDH9A1; aldehyde dehydrogenase family 7 member A1: ALDH7A1.
- (S)-Methylmalonate semialdehyde <=> Methylmalonate. Methylmalonate + Hydrogen peroxide <=> (S)-Methylmalonate semialdehyde + Oxygen + H2O (R03871, EC 1.2.3.1). Catalysed by aldehyde oxidase: 100662726, 100665003, 100665288, AOX1.
- (S)-Methylmalonate semialdehyde <=> L-3-Aminoisobutanoate. L-3-Aminoisobutanoate + 2-Oxoglutarate <=> (S)-Methylmalonate semialdehyde + L-Glutamate (R04188, EC 2.6.1.22). Catalysed by 4-aminobutyrate aminotransferase / (S)-3-amino-2-methylpropionate transaminase: ABAT.
- 2-Methylpropanoyl-CoA <=> [Dihydrolipoyllysine-residue (2-methylpropanoyl)transferase] S-(2-methylpropanoyl)dihydrolipoyllysine. 2-Methylpropanoyl-CoA + Enzyme N6-(dihydrolipoyl)lysine <=> CoA + [Dihydrolipoyllysine-residue (2-methylpropanoyl)transferase] S-(2-methylpropanoyl)dihydrolipoyllysine (R02662, EC 2.3.1.168). Catalysed by 2-oxoisovalerate dehydrogenase E2 component (dihydrolipoyl transacylase): DBT.
- (9Z,12Z,15Z)-Octadecatrienoic acid <=> Phosphatidylcholine. Phosphatidylcholine + H2O <=> 1-Acyl-sn-glycero-3-phosphocholine + (9Z,12Z,15Z)-Octadecatrienoic acid (R07859, EC 3.1.1.4). Catalysed by secretory phospholipase A2: PLA2G3 (100656623), PLA2G12A (100660480), PLA2G12B (100662745), PLA2G2C (100670906), PLA2G2F (100671190), PLA2G2D (100671475), PLA2G5 (100671761), 100672052, 100672344, PLA2G2E (100672917), PLA2G1B (100675231), PLA2G2A (104846176), PLA2G10 (111752704); phospholipase B1, membrane-associated: PLB1 (100653651); cytosolic phospholipase A2: PLA2G4A (100658490), PLA2G4E (100667057), PLA2G4D (100675131), PLA2G4F (100675410), PLA2G4B (111753010); calcium-independent phospholipase A2: PLA2G6 (100665160); HRAS-like suppressor 3: 100666679, 100667251.
- Phosphatidylcholine <=> Phosphatidate. Phosphatidylcholine + H2O <=> Phosphatidate + Choline (R01310, EC 3.1.4.4). Catalysed by phospholipase D1/2: PLD2 (100658318), PLD1 (100660595); phospholipase D3/4: PLD4 (100660763), PLD3 (100663751).
- Phosphatidylcholine <=> Phosphatidylserine. Phosphatidylcholine + L-Serine <=> Phosphatidylserine + Choline (R07377). Catalysed by phosphatidylserine synthase 1: PTDSS1 (100670511).
- (9Z,12Z,15Z)-Octadecatrienoic acid <=> Phosphatidylcholine. Phosphatidylcholine + H2O <=> 2-Acyl-sn-glycero-3-phosphocholine + (9Z,12Z,15Z)-Octadecatrienoic acid (R07860, EC 3.1.1.32). Catalysed by HRAS-like suppressor 3: 100666679, 100667251.
- Phenylpyruvate <=> 2-Hydroxyphenylacetate. Phenylpyruvate + Oxygen <=> 2-Hydroxyphenylacetate + CO2 (R01372, EC 1.13.11.27). Catalysed by 4-hydroxyphenylpyruvate dioxygenase: HPD.
- Phenylpyruvate <=> 2-Hydroxy-3-phenylpropenoate (R01378, EC 5.3.2.1). Catalysed by phenylpyruvate tautomerase: MIF (104845409).
- L-Phenylalanine <=> Phenylpyruvate. L-Phenylalanine + H2O + Oxygen <=> Phenylpyruvate + Ammonia + Hydrogen peroxide (R00689, EC 1.4.3.2). Catalysed by L-amino-acid oxidase: 100657023, IL4I1, 100677374.
- Phenylacetic acid <=> Phenylacetaldehyde. Phenylacetaldehyde + NAD+ + H2O <=> Phenylacetic acid + NADH + H+ (R02536, EC 1.2.1.5). Catalysed by aldehyde dehydrogenase (NAD(P)+): 100657867, ALDH3B1, 100667915.
- Phenylacetic acid <=> Phenylacetaldehyde. Phenylacetaldehyde + NADP+ + H2O <=> Phenylacetic acid + NADPH + H+ (R02537, EC 1.2.1.5). Catalysed by aldehyde dehydrogenase (NAD(P)+): 100657867, ALDH3B1, 100667915.
- 3-Fumarylpyruvate <=> Fumarate + Pyruvate. 3-Fumarylpyruvate + H2O <=> Fumarate + Pyruvate (R01085, EC 3.7.1.5). Catalysed by acylpyruvate hydrolase: FAHD1 (100672838).
- Gentisate aldehyde <=> 2,5-Dihydroxybenzoate. 2,5-Dihydroxybenzoate + Hydrogen peroxide <=> Gentisate aldehyde + Oxygen + H2O (R02657, EC 1.2.3.1). Catalysed by aldehyde oxidase: 100662726, 100665003, 100665288, AOX1.
- L-Phenylalanine <=> Phenethylamine. L-Phenylalanine <=> Phenethylamine + CO2 (R00699, EC 4.1.1.28). Catalysed by aromatic-L-amino-acid/L-tryptophan decarboxylase: DDC.
- L-Phenylalanine <=> L-Tyrosine. Tetrahydrobiopterin + L-Phenylalanine + Oxygen <=> Dihydrobiopterin + L-Tyrosine + H2O (R01795, EC 1.14.16.1). Catalysed by phenylalanine-4-hydroxylase: PAH (100665000).
- L-Tyrosine + 3,4-Dihydroxy-L-phenylalanine <=> Dopaquinone. 3,4-Dihydroxy-L-phenylalanine + L-Tyrosine + Oxygen <=> Dopaquinone + 3,4-Dihydroxy-L-phenylalanine + H2O (R02078, EC 1.14.18.1). Catalysed by tyrosinase: TYR.
- 3-(4-Hydroxyphenyl)pyruvate <=> 2-Hydroxy-3-(4-hydroxyphenyl)propenoate (R03342, EC 5.3.2.1). Catalysed by phenylpyruvate tautomerase: MIF.
- 4-Hydroxyphenylacetaldehyde <=> 4-Hydroxyphenylacetate. 4-Hydroxyphenylacetaldehyde + NAD+ + H2O <=> 4-Hydroxyphenylacetate + NADH + H+ (R02695, EC 1.2.1.5). Catalysed by aldehyde dehydrogenase (NAD(P)+): 100657867, ALDH3B1, 100667915.
- 4-Hydroxyphenylacetaldehyde <=> 4-Hydroxyphenylacetate. 4-Hydroxyphenylacetaldehyde + NADP+ + H2O <=> 4-Hydroxyphenylacetate + NADPH + H+ (R02697, EC 1.2.1.5). Catalysed by aldehyde dehydrogenase (NAD(P)+): 100657867, ALDH3B1, 100667915.
- 4-Coumaryl alcohol <=> p-Hydroxyphenyl lignin (R04007, EC 1.11.1.7). Catalysed by peroxiredoxin 6: PRDX6 (100659423).
- Coniferyl alcohol <=> Guaiacyl lignin (R02596, EC 1.11.1.7). Catalysed by peroxiredoxin 6: PRDX6.
- Sinapyl alcohol <=> Syringyl lignin (R03919, EC 1.11.1.7). Catalysed by peroxiredoxin 6: PRDX6.
- cis-Aconitate <=> Itaconate. cis-Aconitate <=> Itaconate + CO2 (R02243, EC 4.1.1.6). Catalysed by aconitate decarboxylase: ACOD1 (100662839).
- Citrate <=> beta-Citryl-L-glutamate. ATP + Citrate + L-Glutamate <=> ADP + Orthophosphate + beta-Citryl-L-glutamate (R10677, EC 6.3.1.17). Catalysed by beta-citrylglutamate/N-acetylaspartylglutamate synthase: RIMKLB (100657534).
- 3-Phospho-D-glyceroyl phosphate <=> 2,3-Bisphospho-D-glycerate (R01662, EC 5.4.2.4). Catalysed by bisphosphoglycerate/phosphoglycerate mutase: BPGM.
- 2,3-Bisphospho-D-glycerate <=> 3-Phospho-D-glycerate. 2,3-Bisphospho-D-glycerate + Protein histidine <=> 3-Phospho-D-glycerate + Protein N(tau)-phospho-L-histidine (R01516, EC 5.4.2.11). Catalysed by bisphosphoglycerate/phosphoglycerate mutase: BPGM.
- 2,3-Bisphospho-D-glycerate <=> 2-Phospho-D-glycerate. 2,3-Bisphospho-D-glycerate + H2O <=> 2-Phospho-D-glycerate + Orthophosphate (R09532, EC 3.1.3.80). Catalysed by multiple inositol-polyphosphate phosphatase / 2,3-bisphosphoglycerate 3-phosphatase: MINPP1 (100661711).
- D-Ribulose 5-phosphate <=> D-Ribulose. ATP + D-Ribulose <=> ADP + D-Ribulose 5-phosphate (R01526, EC 2.7.1.47). Catalysed by D-ribulokinase: FGGY (100659535).
- GTP <=> GMP. GTP + H2O <=> GMP + Diphosphate (R00426, EC 3.6.1.9). Catalysed by ectonucleotide pyrophosphatase/phosphodiesterase family member 1/3: ENPP1, ENPP3.
- GMP <=> GDP. GDP + H2O <=> GMP + Orthophosphate (R00328, EC 3.6.1.5, 3.6.1.6). Catalysed by apyrase: ENTPD8, ENTPD3, ENTPD1; ectonucleoside triphosphate diphosphohydrolase 5/6: ENTPD6 (100670899), ENTPD5 (100671455); soluble calcium-activated nucleotidase 1: CANT1 (100670458); ectonucleoside triphosphate diphosphohydrolase 4: ENTPD4 (100662574).
- GDP <=> GTP. GTP + H2O <=> GDP + Orthophosphate (R00335, EC 3.6.1.5). Catalysed by apyrase: ENTPD8, ENTPD3, ENTPD1.
- Guanosine 3'-diphosphate 5'-triphosphate <=> Guanosine 3',5'-bis(diphosphate). Guanosine 3'-diphosphate 5'-triphosphate + H2O <=> Guanosine 3',5'-bis(diphosphate) + Orthophosphate (R03409, EC 3.6.1.11). Catalysed by exopolyphosphatase: PRUNE1 (100675846).
- Guanosine 3',5'-bis(diphosphate) <=> GDP. Guanosine 3',5'-bis(diphosphate) + H2O <=> GDP + Diphosphate (R00336, EC 3.1.7.2). Catalysed by guanosine-3',5'-bis(diphosphate) 3'-pyrophosphohydrolase: HDDC3 (100671671).
- GDP <=> GTP. GTP + Pyruvate <=> GDP + Phosphoenolpyruvate (R00430, EC 2.7.1.40). Catalysed by pyruvate kinase: PKM; pyruvate kinase isozymes R/L: PKLR.
- GTP <=> 3',5'-Cyclic GMP. GTP <=> 3',5'-Cyclic GMP + Diphosphate (R00434, EC 4.6.1.1, 4.6.1.2). Catalysed by adenylate cyclase 1: ADCY1 (100671072); adenylate cyclase 2: ADCY2 (100673570); adenylate cyclase 3: ADCY3 (100674724); adenylate cyclase 4: ADCY4 (100675525); adenylate cyclase 5: ADCY5 (100670244); adenylate cyclase 6: ADCY6 (100653532); adenylate cyclase 7: ADCY7 (100653771); adenylate cyclase 8: ADCY8 (100661616); adenylate cyclase 9: ADCY9 (100663448); adenylate cyclase 10: ADCY10 (100655094); guanylate cyclase soluble subunit alpha: GUCY1A2 (100662779), GUCY1A1 (100663946); guanylate cyclase soluble subunit beta: GUCY1B1 (100665374), 100676051; heat-stable enterotoxin receptor: GUCY2C (100675825); guanylate cyclase 2D/E: 100656347, GUCY2D (100670740); guanylate cyclase 2F: GUCY2F (100670819); atrial natriuretic peptide receptor 1: NPR1 (100671961); atrial natriuretic peptide receptor 2: NPR2 (100676492).
- 3',5'-Cyclic GMP <=> GMP. 3',5'-Cyclic GMP + H2O <=> GMP (R01234, EC 3.1.4.17, 3.1.4.35). Catalysed by rod cGMP-specific 3',5'-cyclic phosphodiesterase subunit alpha: PDE6A (100670101); cGMP-inhibited 3',5'-cyclic phosphodiesterase B: PDE3B (100660871); dual 3',5'-cyclic-AMP and -GMP phosphodiesterase 11: PDE11A (100676113); calcium/calmodulin-dependent 3',5'-cyclic nucleotide phosphodiesterase: PDE1A (100674025), PDE1C (100674033), PDE1B (100677239); rod cGMP-specific 3',5'-cyclic phosphodiesterase subunit beta: PDE6B (100654592); cone cGMP-specific 3',5'-cyclic phosphodiesterase subunit alpha': PDE6C (100654017); retinal rod rhodopsin-sensitive cGMP 3',5'-cyclic phosphodiesterase subunit delta: PDE6D (100672649); retinal rod rhodopsin-sensitive cGMP 3',5'-cyclic phosphodiesterase subunit gamma: PDE6G (100664575); retinal cone rhodopsin-sensitive cGMP 3',5'-cyclic phosphodiesterase subunit gamma: PDE6H (100654385); high affinity cGMP-specific 3',5'-cyclic phosphodiesterase 9: PDE9A (100657860); cGMP-specific 3',5'-cyclic phosphodiesterase: PDE5A (100676420); cGMP-dependent 3',5'-cyclic phosphodiesterase: PDE2A (100664597); cAMP and cAMP-inhibited cGMP 3',5'-cyclic phosphodiesterase 10: PDE10A (100666579); cGMP-inhibited 3',5'-cyclic phosphodiesterase A: PDE3A (100656270).
- Guanine <=> GMP. GMP + Diphosphate <=> Guanine + 5-Phospho-alpha-D-ribose 1-diphosphate (R01229, EC 2.4.2.8). Catalysed by hypoxanthine phosphoribosyltransferase: HPRT1 (100671607).
- Xanthine <=> Xanthosine 5'-phosphate. Xanthosine 5'-phosphate + Diphosphate <=> Xanthine + 5-Phospho-alpha-D-ribose 1-diphosphate (R02142, EC 2.4.2.8). Catalysed by hypoxanthine phosphoribosyltransferase: HPRT1.
- Xanthosine 5'-phosphate <=> Xanthosine. Xanthosine 5'-phosphate + H2O <=> Xanthosine + Orthophosphate (R02719, EC 3.1.3.5). Catalysed by 5'-nucleotidase: NT5C1A, NT5C2, NT5C1B, NT5C, NT5DC4, NT5M; 5'-nucleotidase: NT5E.
- Xanthosine <=> Xanthine. Xanthosine + Orthophosphate <=> Xanthine + alpha-D-Ribose 1-phosphate (R02297, EC 2.4.2.1). Catalysed by purine-nucleoside phosphorylase: PNP.
- 1-Methylxanthine <=> 1,7-Dimethylxanthine. 1,7-Dimethylxanthine <=> 1-Methylxanthine (R07943, EC 1.14.14.1). Catalysed by cytochrome P450 family 1 subfamily A2: 100666189.
- 1,7-Dimethylxanthine <=> 1,7-Dimethyluric acid (R07945, EC 1.14.14.1). Catalysed by cytochrome P450 family 1 subfamily A2: 100666189.
- 1,7-Dimethylxanthine <=> 1,7-Dimethyluric acid. 1,7-Dimethylxanthine + Oxygen + H2O <=> 1,7-Dimethyluric acid + Hydrogen peroxide (R07977, EC 1.17.3.2). Catalysed by xanthine dehydrogenase/oxidase: XDH.
- dGTP <=> dGMP. dGTP + H2O <=> dGMP + Diphosphate (R01855, EC 3.6.1.-). Catalysed by XTP/dITP diphosphohydrolase: ITPA (100666930).
- Deoxyguanosine <=> dGMP. ATP + Deoxyguanosine <=> ADP + dGMP (R01967, EC 2.7.1.113). Catalysed by deoxycitidine/deoxyadenosine/deoxyguanosine kinase: DCK (100667514); deoxyguanosine kinase: DGUOK (100655460).
- Deoxyguanosine <=> dGMP. dGMP + H2O <=> Deoxyguanosine + Orthophosphate (R01968, EC 3.1.3.5, 3.1.3.89). Catalysed by 5'-nucleotidase: NT5C1A, NT5C2, NT5C1B, NT5C, NT5DC4, NT5M; 5'-deoxynucleotidase: HDDC2 (100655402); 5'-nucleotidase: NT5E.
- Deoxyguanosine <=> Guanine. Deoxyguanosine + Orthophosphate <=> Guanine + 2-Deoxy-D-ribose 1-phosphate (R01969, EC 2.4.2.1). Catalysed by purine-nucleoside phosphorylase: PNP.
- Dihydrofolate <=> Folate. Dihydrofolate + NAD+ <=> Folate + NADH + H+ (R02235, EC 1.5.1.3). Catalysed by dihydrofolate reductase: DHFR.
- Folate <=> Tetrahydrofolate. Tetrahydrofolate + 2 NAD+ <=> Folate + 2 NADH + 2 H+ (R00937, EC 1.5.1.3). Catalysed by dihydrofolate reductase: DHFR.
- Tetrahydrofolate <=> 10-Formyltetrahydrofolate. 10-Formyltetrahydrofolate + NADP+ + H2O <=> Tetrahydrofolate + CO2 + NADPH + H+ (R00941, EC 1.5.1.6). Catalysed by formyltetrahydrofolate dehydrogenase: ALDH1L2 (100667848), ALDH1L1 (100671746).
- 5,10-Methylenetetrahydrofolate <=> 5-Methyltetrahydrofolate. 5-Methyltetrahydrofolate + NADP+ <=> 5,10-Methylenetetrahydrofolate + NADPH + H+ (R01224, EC 1.5.1.53). Catalysed by methylenetetrahydrofolate reductase (NADPH): MTHFR (100661160).
- Tetrahydrofolate <=> Folinic acid. Folinic acid + L-Glutamate <=> Tetrahydrofolate + N-Formyl-L-glutamate (R03189, EC 2.1.2.5). Catalysed by glutamate formiminotransferase / formiminotetrahydrofolate cyclodeaminase: FTCD.
- Folinic acid <=> 5,10-Methenyltetrahydrofolate. ATP + Folinic acid + H+ <=> ADP + Orthophosphate + 5,10-Methenyltetrahydrofolate (R02301, EC 6.3.3.2). Catalysed by 5-formyltetrahydrofolate cyclo-ligase: MTHFS (100676803).
- 5,10-Methenyltetrahydrofolate <=> 5-Formiminotetrahydrofolate. 5-Formiminotetrahydrofolate + H+ <=> 5,10-Methenyltetrahydrofolate + Ammonia (R02302, EC 4.3.1.4). Catalysed by glutamate formiminotransferase / formiminotetrahydrofolate cyclodeaminase: FTCD.
- Tetrahydrofolate <=> 10-Formyltetrahydrofolate. L-Methionyl-tRNA + 10-Formyltetrahydrofolate <=> Tetrahydrofolate + N-Formylmethionyl-tRNA (R03940, EC 2.1.2.9). Catalysed by methionyl-tRNA formyltransferase: MTFMT (100672749).
- Tetrahydrofolate <=> 5,10-Methenyltetrahydrofolate. 5'-Phosphoribosylglycinamide + 5,10-Methenyltetrahydrofolate + H2O <=> 5'-Phosphoribosyl-N-formylglycinamide + Tetrahydrofolate (R04326, EC 2.1.2.2). Catalysed by phosphoribosylamine--glycine ligase / phosphoribosylglycinamide formyltransferase / phosphoribosylformylglycinamidine cyclo-ligase: GART.
- Folate <=> Tetrahydrofolate. Tetrahydrofolate + 2 NADP+ <=> Folate + 2 NADPH + 2 H+ (R00940, EC 1.5.1.3). Catalysed by dihydrofolate reductase: DHFR.
- Dihydrofolate <=> Folate. Dihydrofolate + NADP+ <=> Folate + NADPH + H+ (R02236, EC 1.5.1.3). Catalysed by dihydrofolate reductase: DHFR.
- L-Methionine <=> 4-Methylthio-2-oxobutanoic acid. L-Methionine + H2O + Oxygen <=> 4-Methylthio-2-oxobutanoic acid + Ammonia + Hydrogen peroxide (R00648, EC 1.4.3.2). Catalysed by L-amino-acid oxidase: 100657023, IL4I1, 100677374.
- Methanethiol <=> Hydrogen sulfide. Methanethiol + Oxygen + H2O <=> Hydrogen sulfide + Formaldehyde + Hydrogen peroxide (R01851, EC 1.8.3.4). Catalysed by methanethiol oxidase: SELENBP1 (100674148).
- Thiosulfate <=> Sulfite. Thiosulfate + Cyanide ion <=> Sulfite + Thiocyanate (R01931, EC 2.8.1.1). Catalysed by thiosulfate/3-mercaptopyruvate sulfurtransferase: MPST, TST.
- ADP <=> AMP. ADP + H2O <=> AMP + Orthophosphate (R00122, EC 3.6.1.5). Catalysed by apyrase: ENTPD8, ENTPD3, ENTPD1.
- AMP <=> Adenosine. ATP + Adenosine <=> ADP + AMP (R00185, EC 2.7.1.20). Catalysed by adenosine kinase: ADK (100654498).
- Adenosine <=> Adenine. Adenosine + Orthophosphate <=> Adenine + alpha-D-Ribose 1-phosphate (R01561, EC 2.4.2.1). Catalysed by purine-nucleoside phosphorylase: PNP; purine-nucleoside/S-methyl-5'-thioadenosine phosphorylase / adenosine deaminase: LACC1.
- AMP <=> Adenine. AMP + Diphosphate <=> Adenine + 5-Phospho-alpha-D-ribose 1-diphosphate (R00190, EC 2.4.2.7). Catalysed by adenine phosphoribosyltransferase: APRT (100673895).
- P1,P4-Bis(5'-adenosyl)tetraphosphate <=> ATP. P1,P4-Bis(5'-adenosyl)tetraphosphate + H2O <=> ATP + AMP (R00184, EC 3.6.1.17). Catalysed by bis(5'-nucleosidyl)-tetraphosphatase: NUDT2 (100657619).
- ATP <=> AMP. ATP + H2O <=> AMP + Diphosphate (R00087, EC 3.6.1.9). Catalysed by ectonucleotide pyrophosphatase/phosphodiesterase family member 1/3: ENPP1, ENPP3.

The pathway described above: Metabolic pathways - Loxodonta africana (African savanna elephant)
KEGG pathway lav01100
